One subsystem of AGORA2 Staphylococcus aureus subsp aureus MW2, a genome-scale metabolic model of Staphylococcus aureus subsp aureus MW2, version 2.01: 3 reactions and 8 genes.

1. Superoxide Dismutase, EC 1.15.1.1
   2 H+ + 2 superoxide → Hydrogen peroxide + O2  (cytosol)
   Genes: (MW_RS08050 or MW_RS00560) or (MW_RS08050 or MW_RS00560)

2. hydrogen peroxide reductase (thioredoxin), EC 1.11.1.7
   Hydrogen peroxide + Reduced thioredoxin → 2 H2O + Oxidized thioredoxin  (cytosol)
   Genes: MW_RS10190 or MW_RS05515 or MW_RS04250 or MW_RS04280 or MW_RS13320

3. Hydrogen-Peroxide:Hydrogen-Peroxide Oxidoreductase Ec:1.11.1.6
   2 Hydrogen peroxide → 2 H2O + O2  (cytosol)
   Genes: MW_RS06555

Subsystem: ROS detoxification